One subsystem of AGORA 1.03 Pseudomonas monteilii QM, a genome-scale metabolic model of Pseudomonas monteilii QM: 4 reactions and 12 genes.

1. Malonate decarboxylase
   Malonate + H+ -> acetate + CO2  (cytosol)
   Genes: (g.24403.CDS.3836) and (g.24403.CDS.3089) and (g.24403.CDS.3204) and (g.24403.CDS.3998) and (g.24403.CDS.3951) and (g.24403.CDS.3338) and (g.24403.CDS.3595)

2. NADPH protein-disulfide oxidoreductase
   NADP+ + Protein dithiol <-> H+ + NADPH + Protein disulfide  (cytosol)
   Genes: g.24403.CDS.4898 or g.24403.CDS.912

3. Tricarballylate oxidase
   Ubiquinone-8 + Tricarballylate -> cis-Aconitate + Ubiquinol-8  (cytosol)
   Genes: (g.24403.CDS.3400) and (g.24403.CDS.3309)

4. Peptide-methionine thioredoxin-disulfide S-oxidoreductase
   H2O + Peptide-L-methionine + Oxidized thioredoxin <-> Peptide-L-methionine (R)-S-oxide + Reduced thioredoxin  (cytosol)
   Genes: g.24403.CDS.4021

Subsystem: Others